A KEGG organism pathway
Organism: Listeria ivanovii subsp. ivanovii WSLC 3010 (Prokaryotes > Bacteria > Bacilli > Listeria)
The steps and any description are KEGG's general ones. This genome's genes are matched to them by orthology.

Reaction sequence 1
1. 5-Phospho-alpha-D-ribose 1-diphosphate + L-Glutamine => 5-Phosphoribosylamine. 5-Phosphoribosylamine + Diphosphate + L-Glutamate <=> L-Glutamine + 5-Phospho-alpha-D-ribose 1-diphosphate + H2O (R01072, EC 2.4.2.14). Catalysed by amidophosphoribosyltransferase: JL52_09220.
2. 5-Phosphoribosylamine => 5'-Phosphoribosylglycinamide. ATP + 5-Phosphoribosylamine + Glycine <=> ADP + Orthophosphate + 5'-Phosphoribosylglycinamide (R04144, EC 6.3.4.13). Catalysed by phosphoribosylamine---glycine ligase: JL52_09200.
3. 5'-Phosphoribosylglycinamide => 5'-Phosphoribosyl-N-formylglycinamide. 10-Formyltetrahydrofolate + 5'-Phosphoribosylglycinamide <=> Tetrahydrofolate + 5'-Phosphoribosyl-N-formylglycinamide (R04325, EC 2.1.2.2). Catalysed by phosphoribosylglycinamide formyltransferase 1: JL52_09210.
4. 5'-Phosphoribosyl-N-formylglycinamide => 2-(Formamido)-N1-(5'-phosphoribosyl)acetamidine. ATP + 5'-Phosphoribosyl-N-formylglycinamide + L-Glutamine + H2O <=> ADP + Orthophosphate + 2-(Formamido)-N1-(5'-phosphoribosyl)acetamidine + L-Glutamate (R04463, EC 6.3.5.3). Catalysed by phosphoribosylformylglycinamidine synthase subunit PurS: JL52_09235; phosphoribosylformylglycinamidine synthase subunit PurQ / glutaminase: JL52_09230; phosphoribosylformylglycinamidine synthase subunit PurL: JL52_09225.
5. 2-(Formamido)-N1-(5'-phosphoribosyl)acetamidine => Aminoimidazole ribotide. ATP + 2-(Formamido)-N1-(5'-phosphoribosyl)acetamidine <=> ADP + Orthophosphate + Aminoimidazole ribotide (R04208, EC 6.3.3.1). Catalysed by phosphoribosylformylglycinamidine cyclo-ligase: JL52_09215.
6. Aminoimidazole ribotide => 5-Carboxyamino-1-(5-phospho-D-ribosyl)imidazole. ATP + Aminoimidazole ribotide + HCO3- <=> ADP + Orthophosphate + 5-Carboxyamino-1-(5-phospho-D-ribosyl)imidazole (R07404, EC 6.3.4.18). Catalysed by 5-(carboxyamino)imidazole ribonucleotide synthase: JL52_09250.
7. 5-Carboxyamino-1-(5-phospho-D-ribosyl)imidazole <=> 1-(5-Phospho-D-ribosyl)-5-amino-4-imidazolecarboxylate (R07405, EC 5.4.99.18). Catalysed by 5-(carboxyamino)imidazole ribonucleotide mutase: JL52_09255.
8. 1-(5-Phospho-D-ribosyl)-5-amino-4-imidazolecarboxylate <=> 1-(5'-Phosphoribosyl)-5-amino-4-(N-succinocarboxamide)-imidazole. ATP + 1-(5-Phospho-D-ribosyl)-5-amino-4-imidazolecarboxylate + L-Aspartate <=> ADP + Orthophosphate + 1-(5'-Phosphoribosyl)-5-amino-4-(N-succinocarboxamide)-imidazole (R04591, EC 6.3.2.6). Catalysed by phosphoribosylaminoimidazole-succinocarboxamide synthase: JL52_09240.
9. 1-(5'-Phosphoribosyl)-5-amino-4-(N-succinocarboxamide)-imidazole <=> 1-(5'-Phosphoribosyl)-5-amino-4-imidazolecarboxamide. 1-(5'-Phosphoribosyl)-5-amino-4-(N-succinocarboxamide)-imidazole <=> Fumarate + 1-(5'-Phosphoribosyl)-5-amino-4-imidazolecarboxamide (R04559, EC 4.3.2.2). Catalysed by adenylosuccinate lyase: JL52_09245.
10. 1-(5'-Phosphoribosyl)-5-amino-4-imidazolecarboxamide => 1-(5'-Phosphoribosyl)-5-formamido-4-imidazolecarboxamide. 10-Formyltetrahydrofolate + 1-(5'-Phosphoribosyl)-5-amino-4-imidazolecarboxamide <=> Tetrahydrofolate + 1-(5'-Phosphoribosyl)-5-formamido-4-imidazolecarboxamide (R04560, EC 2.1.2.3). Catalysed by phosphoribosylaminoimidazolecarboxamide formyltransferase / IMP cyclohydrolase: purH (JL52_09205).
11. 1-(5'-Phosphoribosyl)-5-formamido-4-imidazolecarboxamide <=> IMP. IMP + H2O <=> 1-(5'-Phosphoribosyl)-5-formamido-4-imidazolecarboxamide (R01127, EC 3.5.4.10). Catalysed by phosphoribosylaminoimidazolecarboxamide formyltransferase / IMP cyclohydrolase: purH.

Reaction sequence 2
1. IMP => Xanthosine 5'-phosphate. IMP + NAD+ + H2O <=> Xanthosine 5'-phosphate + NADH + H+ (R01130, EC 1.1.1.205). Catalysed by IMP dehydrogenase: JL52_00830, JL52_14260.
2. Xanthosine 5'-phosphate => GMP. ATP + Xanthosine 5'-phosphate + Ammonia <=> AMP + Diphosphate + GMP (R01230, EC 6.3.5.2). Catalysed by GMP synthase (glutamine-hydrolysing): JL52_05510. Alternatively: ATP + Xanthosine 5'-phosphate + L-Glutamine + H2O <=> AMP + Diphosphate + GMP + L-Glutamate (R01231, EC 6.3.5.2). Catalysed by GMP synthase (glutamine-hydrolysing): JL52_05510.
3. GMP <=> GDP. ATP + GMP <=> ADP + GDP (R00332, EC 2.7.4.8). Catalysed by guanylate kinase: JL52_09525.
4. GDP <=> GTP. ATP + GDP <=> ADP + GTP (R00330, EC 2.7.4.6). Catalysed by nucleoside-diphosphate kinase: JL52_10060.

Reaction sequence 3
1. IMP => N6-(1,2-Dicarboxyethyl)-AMP. GTP + IMP + L-Aspartate <=> GDP + Orthophosphate + N6-(1,2-Dicarboxyethyl)-AMP (R01135, EC 6.3.4.4). Catalysed by adenylosuccinate synthase: JL52_00515.
2. N6-(1,2-Dicarboxyethyl)-AMP => AMP. N6-(1,2-Dicarboxyethyl)-AMP <=> Fumarate + AMP (R01083, EC 4.3.2.2). Catalysed by adenylosuccinate lyase: JL52_09245.
3. AMP <=> ADP. ATP + AMP <=> 2 ADP (R00127, EC 2.7.4.3). Catalysed by adenylate kinase: JL52_13315.
4. ADP <=> ATP. ATP + NDP <=> ADP + Nucleoside triphosphate (R00331, EC 2.7.4.6). Catalysed by nucleoside-diphosphate kinase: JL52_10060.

Reaction sequence 4
1. ADP => dADP. dADP + Thioredoxin disulfide + H2O <=> Thioredoxin + ADP (R02017, EC 1.17.4.1). Catalysed by ribonucleoside-diphosphate reductase alpha chain: JL52_11275; ribonucleoside-diphosphate reductase beta chain: JL52_11270.
2. dADP <=> dATP. ATP + dADP <=> ADP + dATP (R01137, EC 2.7.4.6). Catalysed by nucleoside-diphosphate kinase: JL52_10060.
3. New starting compound: GDP => dGDP. dGDP + Thioredoxin disulfide + H2O <=> GDP + Thioredoxin (R02019, EC 1.17.4.1). Catalysed by ribonucleoside-diphosphate reductase alpha chain: JL52_11275; ribonucleoside-diphosphate reductase beta chain: JL52_11270.
4. dGDP <=> dGTP. ATP + dGDP <=> ADP + dGTP (R01857, EC 2.7.4.6). Catalysed by nucleoside-diphosphate kinase: JL52_10060.
5. New starting compound: CDP => dCDP. dCDP + Thioredoxin disulfide + H2O <=> Thioredoxin + CDP (R02024, EC 1.17.4.1). Catalysed by ribonucleoside-diphosphate reductase alpha chain: JL52_11275; ribonucleoside-diphosphate reductase beta chain: JL52_11270.
6. dCDP => dCTP. ATP + dCDP <=> ADP + dCTP (R02326, EC 2.7.4.6). Catalysed by nucleoside-diphosphate kinase: JL52_10060.
7. New starting compound: UDP => dUDP. dUDP + Thioredoxin disulfide + H2O <=> Thioredoxin + UDP (R02018, EC 1.17.4.1). Catalysed by ribonucleoside-diphosphate reductase alpha chain: JL52_11275; ribonucleoside-diphosphate reductase beta chain: JL52_11270.
8. dUDP => dUTP. ATP + dUDP <=> ADP + dUTP (R02331, EC 2.7.4.6). Catalysed by nucleoside-diphosphate kinase: JL52_10060.

Further reactions
Adenosine => Inosine. Adenosine + H2O <=> Inosine + Ammonia (R01560, EC 3.5.4.4). Catalysed by adenosine deaminase: JL52_00010, JL52_03760.
Inosine <=> Hypoxanthine. Inosine + Orthophosphate <=> Hypoxanthine + alpha-D-Ribose 1-phosphate (R01863, EC 2.4.2.1). Catalysed by purine-nucleoside phosphorylase: JL52_00005, JL52_10180; purine-nucleoside phosphorylase: JL52_09670.
Guanosine <=> Guanine. Guanosine + Orthophosphate <=> Guanine + alpha-D-Ribose 1-phosphate (R02147, EC 2.4.2.1). Catalysed by purine-nucleoside phosphorylase: JL52_00005, JL52_10180; purine-nucleoside phosphorylase: JL52_09670.
D-Ribose 5-phosphate => 5-Phospho-alpha-D-ribose 1-diphosphate. ATP + D-Ribose 5-phosphate <=> AMP + 5-Phospho-alpha-D-ribose 1-diphosphate (R01049, EC 2.7.6.1). Catalysed by ribose-phosphate pyrophosphokinase: JL52_01110, JL52_02400.
1-(5'-Phosphoribosyl)-5-amino-4-imidazolecarboxamide <=> 5-Amino-4-imidazolecarboxyamide. 1-(5'-Phosphoribosyl)-5-amino-4-imidazolecarboxamide + Diphosphate <=> 5-Amino-4-imidazolecarboxyamide + 5-Phospho-alpha-D-ribose 1-diphosphate (R04378, EC 2.4.2.7). Catalysed by adenine phosphoribosyltransferase: JL52_07760.
Adenine => Hypoxanthine. Adenine + H2O <=> Hypoxanthine + Ammonia (R01244, EC 3.5.4.2). Catalysed by adenine deaminase: JL52_09085.
Hypoxanthine => IMP. IMP + Diphosphate <=> Hypoxanthine + 5-Phospho-alpha-D-ribose 1-diphosphate (R01132, EC 2.4.2.8). Catalysed by hypoxanthine phosphoribosyltransferase: JL52_01215.
Adenine <=> Deoxyadenosine. Deoxyadenosine + Orthophosphate <=> Adenine + 2-Deoxy-D-ribose 1-phosphate (R02557, EC 2.4.2.1). Catalysed by purine-nucleoside phosphorylase: JL52_00005, JL52_10180; purine-nucleoside phosphorylase: JL52_09670.
dAMP <=> dADP. ATP + dAMP <=> ADP + dADP (R01547, EC 2.7.4.3). Catalysed by adenylate kinase: JL52_13315.
Deoxyadenosine => Deoxyinosine. Deoxyadenosine + H2O <=> Deoxyinosine + Ammonia (R02556, EC 3.5.4.4). Catalysed by adenosine deaminase: JL52_00010, JL52_03760.
Deoxyinosine <=> Hypoxanthine. Deoxyinosine + Orthophosphate <=> Hypoxanthine + 2-Deoxy-D-ribose 1-phosphate (R02748, EC 2.4.2.1). Catalysed by purine-nucleoside phosphorylase: JL52_00005, JL52_10180; purine-nucleoside phosphorylase: JL52_09670.
AMP <=> Adenine. AMP + Diphosphate <=> Adenine + 5-Phospho-alpha-D-ribose 1-diphosphate (R00190, EC 2.4.2.7). Catalysed by adenine phosphoribosyltransferase: JL52_07760.
Adenosine <=> Adenine. Adenosine + Orthophosphate <=> Adenine + alpha-D-Ribose 1-phosphate (R01561, EC 2.4.2.1). Catalysed by purine-nucleoside phosphorylase: JL52_00005, JL52_10180; purine-nucleoside phosphorylase: JL52_09670.
Xanthine => Xanthosine 5'-phosphate. Xanthosine 5'-phosphate + Diphosphate <=> Xanthine + 5-Phospho-alpha-D-ribose 1-diphosphate (R02142, EC 2.4.2.22, 2.4.2.8). Catalysed by hypoxanthine phosphoribosyltransferase: JL52_01215; xanthine phosphoribosyltransferase: JL52_09820.
Xanthosine <=> Xanthine. Xanthosine + Orthophosphate <=> Xanthine + alpha-D-Ribose 1-phosphate (R02297, EC 2.4.2.1). Catalysed by purine-nucleoside phosphorylase: JL52_00005, JL52_10180; purine-nucleoside phosphorylase: JL52_09670.
Carbamoyl phosphate => HCO3- + Ammonia. ATP + Ammonia + HCO3- <=> ADP + Carbamoyl phosphate + H2O (R00150, EC 2.7.2.2). Catalysed by carbamate kinase: JL52_00435.
P1,P4-Bis(5'-adenosyl)tetraphosphate => ADP. P1,P4-Bis(5'-adenosyl)tetraphosphate + H2O <=> 2 ADP (R00125, EC 3.6.1.41). Catalysed by bis(5'-nucleosyl)-tetraphosphatase (symmetrical): JL52_07575.
ATP => dATP. ATP + Formate <=> dATP + CO2 + H2O (R11634, EC 1.1.98.6). Catalysed by ribonucleoside-triphosphate reductase (formate): JL52_01625.
Guanine => GMP. GMP + Diphosphate <=> Guanine + 5-Phospho-alpha-D-ribose 1-diphosphate (R01229, EC 2.4.2.22, 2.4.2.8). Catalysed by hypoxanthine phosphoribosyltransferase: JL52_01215; xanthine phosphoribosyltransferase: JL52_09820.
dGTP => dGMP. dGTP + H2O <=> dGMP + Diphosphate (R01855, EC 3.6.1.-). Catalysed by XTP/dITP diphosphohydrolase: JL52_06220.
dGMP <=> dGDP. ATP + dGMP <=> ADP + dGDP (R02090, EC 2.7.4.8). Catalysed by guanylate kinase: JL52_09525.
N6-Succino-2-amino-2'-deoxyadenylate => dZMP. N6-Succino-2-amino-2'-deoxyadenylate <=> dZMP + Fumarate (R12851, EC 4.3.2.2). Catalysed by adenylosuccinate lyase: JL52_09245.
dZMP => dZDP. dZMP + ATP <=> dZDP + ADP (R12852, EC 2.7.4.8). Catalysed by guanylate kinase: JL52_09525.
dZDP => dZTP. dZDP + ATP <=> dZTP + ADP (R12853, EC 2.7.4.6). Catalysed by nucleoside-diphosphate kinase: JL52_10060.
Deoxyguanosine <=> Guanine. Deoxyguanosine + Orthophosphate <=> Guanine + 2-Deoxy-D-ribose 1-phosphate (R01969, EC 2.4.2.1). Catalysed by purine-nucleoside phosphorylase: JL52_00005, JL52_10180; purine-nucleoside phosphorylase: JL52_09670.
dGTP => Deoxyguanosine. dGTP + H2O <=> Deoxyguanosine + Triphosphate (R01856, EC 3.1.5.1). Catalysed by dGTPase: JL52_13580.
GTP => Guanosine 3'-diphosphate 5'-triphosphate. ATP + GTP <=> AMP + Guanosine 3'-diphosphate 5'-triphosphate (R00429, EC 2.7.6.5). Catalysed by GTP diphosphokinase / guanosine-3',5'-bis(diphosphate) 3'-diphosphatase: JL52_07755; GTP pyrophosphokinase: JL52_03955, JL52_04890.
Guanosine 3',5'-bis(diphosphate) <=> GDP. Guanosine 3',5'-bis(diphosphate) + H2O <=> GDP + Diphosphate (R00336, EC 3.1.7.2). Catalysed by GTP diphosphokinase / guanosine-3',5'-bis(diphosphate) 3'-diphosphatase: JL52_07755.
GTP => dGTP. GTP + Formate <=> dGTP + CO2 + H2O (R11633, EC 1.1.98.6). Catalysed by ribonucleoside-triphosphate reductase (formate): JL52_01625.
IDP <=> ITP. ATP + IDP <=> ADP + ITP (R00722, EC 2.7.4.6). Catalysed by nucleoside-diphosphate kinase: JL52_10060.
ITP => IMP. ITP + H2O <=> IMP + Diphosphate (R00720, EC 3.6.1.66). Catalysed by XTP/dITP diphosphohydrolase: JL52_06220.
ADP-ribose => D-Ribose 5-phosphate. ADP-ribose + H2O <=> AMP + D-Ribose 5-phosphate (R01054, EC 3.6.1.13, 3.6.1.-). Catalysed by ADP-ribose diphosphatase: JL52_10250.
alpha-D-Ribose 1-phosphate <=> D-Ribose 5-phosphate (R01057, EC 5.4.2.2, 5.4.2.7). Catalysed by phosphoglucomutase: JL52_12570; phosphopentomutase: JL52_10185.
XTP => Xanthosine 5'-phosphate. XTP + H2O <=> Xanthosine 5'-phosphate + Diphosphate (R02720, EC 3.6.1.66). Catalysed by XTP/dITP diphosphohydrolase: JL52_06220.
dIDP <=> dITP. ATP + dIDP <=> ADP + dITP (R03530, EC 2.7.4.6). Catalysed by nucleoside-diphosphate kinase: JL52_10060.
dITP => 2'-Deoxyinosine 5'-phosphate. dITP + H2O <=> 2'-Deoxyinosine 5'-phosphate + Diphosphate (R03531, EC 3.6.1.66). Catalysed by XTP/dITP diphosphohydrolase: JL52_06220.
2',3'-Cyclic AMP => 3'-AMP. 2',3'-Cyclic AMP + H2O <=> 3'-AMP (R03537, EC 3.1.4.16). Catalysed by 2',3'-cyclic-nucleotide 2'-phosphodiesterase: JL52_07115.
2',3'-Cyclic GMP => Guanosine 3'-phosphate. 2',3'-Cyclic GMP + H2O <=> Guanosine 3'-phosphate (R05135, EC 3.1.4.16). Catalysed by 2',3'-cyclic-nucleotide 2'-phosphodiesterase: JL52_07115.

Name of this pathway: Purine metabolism - Listeria ivanovii subsp. ivanovii WSLC 3010
KEGG pathway lii00230
Class: Metabolism > Nucleotide metabolism

Modules complete in this genome
De novo purine biosynthesis, PRPP + glutamine => IMP (M00048)
Adenine ribonucleotide biosynthesis, IMP => ADP,ATP (M00049)
Guanine ribonucleotide biosynthesis, IMP => GDP,GTP (M00050)
Deoxyribonucleotide biosynthesis, ADP/GDP/CDP/UDP => dATP/dGTP/dCTP/dUTP (M00053)
PRPP biosynthesis, ribose-5P => PRPP (M00005)
